Glycolysis/gluconeogenesis in Salmonella enterica subsp enterica serovar Agona str 62 H 72
Subsystem of AGORA2 Salmonella enterica subsp enterica serovar Agona str 62 H 72, a genome-scale metabolic model of Salmonella enterica subsp enterica serovar Agona str 62 H 72, version 2.01. It holds 37 reactions and 63 genes.

1. 6-phospho-beta-glucosidase, EC 3.2.1.86
   Water + Salicin 6-phosphate → 2-(Hydroxymethyl)phenol + D-Glucose 6-phosphate  (cytosol)
   Genes: WP_001270478.1 or WP_000078778.1 or SA62_RS09170 or WP_001230139.1
   MetaNetX MNXR68225

2. alpha-D-Glucose 6-phosphate ketol-isomerase, EC 5.3.1.9
   D-Glucose 6-phosphate ⇌ beta-D-glucose 6-phosphate  (cytosol)
   Genes: WP_000790027.1 or SA62_RS16350
   MetaNetX MNXR69084

3. beta-D-Glucose 6-phosphate ketol-isomerase, EC 5.3.1.9
   beta-D-glucose 6-phosphate ⇌ D-Fructose 6-phosphate  (cytosol)
   Genes: SA62_RS16350 or WP_000790027.1
   MetaNetX MNXR82946

4. Phosphofructokinase, EC 2.7.1.11
   ATP + D-Fructose 6-phosphate → ADP + D-Fructose 1,6-bisphosphate + proton  (cytosol)
   Genes: 1265666.3.2598_23.peg or 1265666.3.3606_22.peg
   MetaNetX MNXR102507

5. Fructose-Bisphosphate Aldolase, EC 4.1.2.13
   D-Fructose 1,6-bisphosphate ⇌ Dihydroxyacetone phosphate + Glyceraldehyde 3-phosphate  (cytosol)
   Genes: 1265666.3.4113_5.peg or 1265666.3.4535_4.peg or 1265666.3.521_5.peg
   Rhea 14732; KEGG R01068; MetaNetX MNXR99459

6. Triose-Phosphate Isomerase, EC 5.3.1.1
   Dihydroxyacetone phosphate ⇌ Glyceraldehyde 3-phosphate  (cytosol)
   Genes: 1265666.3.1440_45.peg
   KEGG R01015; MetaNetX MNXR104918

7. Glyceraldehyde-3-Phosphate Dehydrogenase, EC 1.2.1.12, 1.2.1.59
   Glyceraldehyde 3-phosphate + Nicotinamide adenine dinucleotide + hydrogenphosphate ⇌ 3-Phospho-D-glyceroyl phosphate + proton + Nicotinamide adenine dinucleotide - reduced  (cytosol)
   Rhea 10303; KEGG R01061; MetaNetX MNXR100040

8. Acylphosphatase, EC 3.6.1.7
   3-Phospho-D-glyceroyl phosphate + Water → 3-Phospho-D-glycerate + proton + hydrogenphosphate  (cytosol)
   Genes: SA62_RS18450
   KEGG R01515; MetaNetX MNXR95410

9. Phosphoglycerate Kinase, EC 2.7.2.3
   3-Phospho-D-glycerate + ATP ⇌ 3-Phospho-D-glyceroyl phosphate + ADP  (cytosol)
   Genes: 1265666.3.522_30.peg
   Rhea 14804; KEGG R01512; MetaNetX MNXR102538

10. Diphosphoglyceromutase, EC 5.4.2.4
   3-Phospho-D-glyceroyl phosphate ⇌ 2,3-bisphosphonato-D-glycerate(5-) + proton  (cytosol)
   Genes: SA62_RS19865 or SA62_RS19970 or WP_001103634.1
   MetaNetX MNXR97765

11. Phosphoglycerate Mutase, EC 5.4.2.1, 5.4.2.11, 5.4.2.12
   D-Glycerate 2-phosphate ⇌ 3-Phospho-D-glycerate  (cytosol)
   Genes: 1265666.3.1200_33.peg or 1265666.3.1969_34.peg or 1265666.3.3895_33.peg
   Rhea 15904; KEGG R01518; MetaNetX MNXR102547

12. Fructose-Bisphosphatase, EC 3.1.3.11
   D-Fructose 1,6-bisphosphate + Water → D-Fructose 6-phosphate + hydrogenphosphate  (cytosol)
   Genes: 1265666.3.1436_10.peg or 1265666.3.3584_8.peg
   MetaNetX MNXR99465

13. Glucose-6-Phosphate Isomerase, EC 5.3.1.9
   D-Glucose 6-phosphate ⇌ D-Fructose 6-phosphate  (cytosol)
   Genes: 1265666.3.2089_27.peg
   MetaNetX MNXR102535

14. Phosphoglucomutase, EC 5.4.2.2, 5.4.2.5, 5.4.2.8
   D-Glucose 1-phosphate ⇌ D-Glucose 6-phosphate  (cytosol)
   KEGG R08639; MetaNetX MNXR102548

15. Salicin 6 phosphate glucohydrolase, EC 3.2.1.86
   Water + Salicin 6-phosphate → 2-(Hydroxymethyl)phenol + beta-D-glucose 6-phosphate  (cytosol)
   Genes: (WP_001270478.1 or WP_000078778.1 or SA62_RS09170 or WP_001230139.1) or (WP_001270478.1 or WP_000078778.1 or SA62_RS09170 or WP_001230139.1)
   MetaNetX MNXR54928

16. Arbutin 6-phosphate glucohydrolase, EC 3.2.1.86
   Arbutin 6-phosphate + Water → D-Glucose 6-phosphate + Hydroquinone  (cytosol)
   Genes: WP_000078778.1 or WP_001270478.1 or WP_001230139.1 or SA62_RS09170
   MetaNetX MNXR80352

17. Arbutin 6-phosphate glucohydrolase, EC 3.2.1.86
   Arbutin 6-phosphate + Water → beta-D-glucose 6-phosphate + Hydroquinone  (cytosol)
   Genes: (WP_000078778.1 or WP_001270478.1 or WP_001230139.1 or SA62_RS09170) or (WP_001270478.1 or WP_000078778.1 or SA62_RS09170 or WP_001230139.1)
   MetaNetX MNXR79708

18. alcohol dehydrogenase (ethanol), EC 1.1.1.1, 1.1.1.71
   Ethanol + Nicotinamide adenine dinucleotide ⇌ Acetaldehyde + proton + Nicotinamide adenine dinucleotide - reduced  (cytosol)
   Genes: (SA62_RS24955 or SA62_RS16500 or SA62_RS27865 or WP_000152567.1 or WP_000864936.1) or (WP_000864936.1 or WP_000152567.1 or SA62_RS24955 or SA62_RS16500 or SA62_RS27865)
   Rhea 25293; KEGG R00754; MetaNetX MNXR95725

19. Aldehyde Dehydrogenase (Acetaldehyde, NAD), EC 1.2.1.3, 1.2.1.5
   Acetaldehyde + Water + Nicotinamide adenine dinucleotide → Acetate + 2 proton + Nicotinamide adenine dinucleotide - reduced  (cytosol)
   Genes: WP_000153505.1 or WP_000985847.1 or WP_001075642.1 or SA62_RS09545 or WP_001097674.1 or WP_000183988.1
   Rhea 25297; KEGG R00710; MetaNetX MNXR95749

20. Acetyl Coenzyme A Synthetase, EC 6.2.1.1
   Acetate + ATP + Coenzyme A → Acetyl-CoA + AMP + Diphosphate  (cytosol)
   Genes: SA62_RS24835 or WP_000083877.1
   Rhea 23179; KEGG R00235; MetaNetX MNXR95413

21. pyruvate dehydrogenase (dihydrolipoamide) reversible, EC 2.3.1.12
   S-Acetyldihydrolipoamide + Coenzyme A ⇌ Acetyl-CoA + dihydrolipoamide  (cytosol)
   Genes: SA62_RS23840
   MetaNetX MNXR55828

22. pyruvate dehydrogenase (dihydrolipoamide dehydrogenase), EC 1.8.1.4
   dihydrolipoamide + Nicotinamide adenine dinucleotide → proton + lipoamide + Nicotinamide adenine dinucleotide - reduced  (cytosol)
   Genes: SA62_RS24470 or WP_000972961.1
   MetaNetX MNXR55548

23. Thiamin diphosphate carboxylase
   Acetaldehyde + Thiamine diphosphate ⇌ Hydroxy ethyl Thiamin diphosphate  (cytosol)
   Genes: SA62_RS08155 or SA62_RS08155
   MetaNetX MNXR73687

24. aldehyde dehydrogenase D glyceraldehyde NAD
   D-Glyceraldehyde + Water + Nicotinamide adenine dinucleotide → D-glycerate + 2 proton + Nicotinamide adenine dinucleotide - reduced  (cytosol)
   Genes: SA62_RS09545 or WP_001097674.1 or WP_000153505.1 or WP_001075642.1 or WP_000985847.1 or WP_000183988.1

25. 6-phospho-beta-glucosidase, EC 3.2.1.86
   6-Phospho-beta-D-glucosyl-(1,4)-D-glucose + Water → D-Glucose 6-phosphate + D-glucose  (cytosol)
   Genes: (WP_001230139.1 or SA62_RS09170 or WP_000078778.1 or WP_001270478.1) or (SA62_RS09170 or WP_001230139.1 or WP_001270478.1 or WP_000078778.1)
   MetaNetX MNXR93692

26. aldose 1-epimerase (glucose), reversible, EC 5.1.3.3
   beta D-glucose ⇌ D-glucose  (cytosol)
   Genes: (WP_000555579.1 or SA62_RS24425) or SA62_RS24410
   MetaNetX MNXR93728

27. Hexokinase (D-Glucose:ATP), EC 2.7.1.1, 2.7.1.2
   ATP + D-glucose → ADP + D-Glucose 6-phosphate + proton  (cytosol)
   Genes: SA62_RS08165 or WP_000170380.1
   Rhea 17828; KEGG R00299; MetaNetX MNXR100612

28. Enolase, EC 4.2.1.11
   D-Glycerate 2-phosphate ⇌ Water + Phosphoenolpyruvate  (cytosol)
   Genes: 1265666.3.387_3.peg
   Rhea 10167; KEGG R00658; MetaNetX MNXR97932

29. Pyruvate Kinase, EC 2.7.1.40
   ADP + proton + Phosphoenolpyruvate → ATP + Pyruvate  (cytosol)
   Genes: 1265666.3.1703_36.peg or 1265666.3.788_36.peg
   Rhea 18160; KEGG R00200; MetaNetX MNXR103371

30. L-Lactate Dehydrogenase, EC 1.1.1.27
   L-lactate + Nicotinamide adenine dinucleotide ⇌ proton + Nicotinamide adenine dinucleotide - reduced + Pyruvate  (cytosol)
   Genes: SA62_RS15840 or SA62_RS15840
   Rhea 23447; KEGG R00703; MetaNetX MNXR101040

31. phosphoenolpyruvate synthase, EC 2.7.9.2
   ATP + Water + Pyruvate → AMP + 2 proton + Phosphoenolpyruvate + hydrogenphosphate  (cytosol)
   Genes: SA62_RS10595 or WP_000069335.1
   MetaNetX MNXR4414

32. fructose-1-phosphate kinase, EC 2.7.1.56
   ATP + D-Fructose 1-phosphate → ADP + D-Fructose 1,6-bisphosphate + proton  (cytosol)
   Genes: (unknown gene and (SA62_RS27680 or WP_000091249.1)) or (WP_001049357.1 or SA62_RS24420)
   MetaNetX MNXR2301

33. Glucose-1-phosphatase, irreversible
   D-Glucose 1-phosphate + Water → D-glucose + hydrogenphosphate  (cytosol)
   Genes: WP_000965695.1 or SA62_RS18595

34. glucose-1-phosphate adenylyltransferase, EC 2.7.7.27
   ATP + D-Glucose 1-phosphate + proton → ADP alpha-D-glucoside(2-) + Diphosphate  (cytosol)
   Genes: unknown gene and (SA62_RS11260 or WP_000253994.1)
   MetaNetX MNXR33815

35. ATPD-glucose 6-phosphotransferase, EC 2.7.1.1
   ATP + beta D-glucose → ADP + beta-D-glucose 6-phosphate + proton  (cytosol)
   Genes: WP_000170380.1 or SA62_RS08165
   MetaNetX MNXR5673

36. 3-Phospho-D-erythronate hydro-lyase
   3-Phospho-D-erythronate ⇌ Water + Phosphoenol-4-deoxy-3-tetrulosonate  (cytosol)
   Genes: WP_001255553.1 or SA62_RS13525

37. Phosphofructokinase, EC 2.7.1.11
   ATP + D-Tagatose 6-phosphate → ADP + proton + D-Tagatose 1,6-biphosphate  (cytosol)
   Genes: (unknown gene and (WP_000091249.1 or SA62_RS27680)) or SA62_RS23125 or WP_000988257.1 or (SA62_RS24420 or WP_001049357.1)
   MetaNetX MNXR4173